Path2Models BMID000000141623: Carotenoid biosynthesis
Organism: Halorubrum lacusprofundi (strain ATCC 49239 / DSM 5036 / JCM 8891 / ACAM 34)
8 reactions and 6 genes.
The model assigns no subsystems; reactions are grouped by the KEGG pathway of their KEGG reaction, so a group may be only a fragment of its pathway. Arrows are two-way because the pipeline did not curate directions.

- 2 Geranylgeranyl diphosphate <=> diphosphate(3-) + (1R,2R,3R)-prephytoene diphosphate in the intracellular. Geranylgeranyl-diphosphate:geranylgeranyl-diphosphate geranylgeranyltransferase (EC 2.5.1.32, 2.5.1.99), encoded by HLAC_RS12295 [Hlac_2476].
- diphosphate(3-) + 15-cis-phytoene <=> (1R,2R,3R)-prephytoene diphosphate in the intracellular. prephytoene diphosphate:geranylgeranyl-diphosphate geranylgeranyltransferase (EC 2.5.1.32), encoded by HLAC_RS12295 [Hlac_2476] or MetaCyc_GIWW_1231_MONOMER or MetaCyc_GIWW_2529_MONOMER.
- diphosphate(3-) + all-trans-phytoene <=> (1R,2R,3R)-prephytoene diphosphate in the intracellular. prephytoene diphosphate:geranylgeranyl-diphosphate geranylgeranyltransferase (EC 2.5.1.32, 2.5.1.99), encoded by HLAC_RS12295 [Hlac_2476] or MetaCyc_GIWW_1231_MONOMER or MetaCyc_GIWW_2529_MONOMER.
- 2 Farnesyl diphosphate <=> diphosphate(3-) + presqualene diphosphate in the intracellular. farnesyl-diphosphate:farnesyl-diphosphate farnesyltransferase (EC 2.5.1.-, 2.5.1.103, 2.5.1.21, 2.5.1.96), encoded by HLAC_RS05975 [Hlac_1206] or MetaCyc_GIWW_1231_MONOMER or MetaCyc_GIWW_2529_MONOMER.
- 15-cis-phytoene + an oxidized electron acceptor <=> all-trans-phytofluene + AH2 in the intracellular. 15-cis-phytoene:acceptor oxidoreductase (EC 1.3.99.-, 1.3.99.28, 1.3.99.29, 1.3.99.30, 1.3.99.31), encoded by HLAC_RS09430 [Hlac_1897] or MetaCyc_GIWW_1945_MONOMER.
- all-trans-zeta-carotene + AH2 <=> all-trans-phytofluene + an oxidized electron acceptor in the intracellular. 15-cis-phytoene:acceptor oxidoreductase (EC 1.3.5.5, 1.3.99.-, 1.3.99.28, 1.3.99.29, 1.3.99.30, 1.3.99.31), encoded by HLAC_RS09430 [Hlac_1897].
- 2 H2O + lycopene + an oxidized electron acceptor <=> AH2 + dioxygen + neurosporene in the intracellular. Neurosporene, hydrogen-donor:oxygen oxidoreductase (EC 1.3.5.6, 1.3.99.26, 1.3.99.30, 1.3.99.31), encoded by HLAC_RS09430 [Hlac_1897].
- 2 H2O + an oxidized electron acceptor + neurosporene <=> all-trans-zeta-carotene + AH2 + dioxygen in the intracellular. zeta-Carotene, hydrogen-donor:oxygen oxidoreductase (EC 1.3.5.6, 1.3.99.26, 1.3.99.28, 1.3.99.30, 1.3.99.31), encoded by HLAC_RS09430 [Hlac_1897].